EMBL GEMs Selenomonas bovis DSM 23594: Alternate Carbon Metabolism
Organism: Selenomonas bovis DSM 23594
67 reactions and 58 genes.
The model file names no subsystems; reactions are grouped by the subsystem or pathway that their identifiers have in BiGG, VMH, KEGG or MetaCyc, so a group may be only a fragment of its pathway.

- D-Ribulose 5-phosphate <-> D-Arabinose 5-phosphate in the cytosol. Arabinose-5-phosphate isomerase (EC 5.3.1.13), encoded by WP_019542348.1.
- Arbutin 6-phosphate + H2O -> D-Glucose 6-phosphate + Hydroquinone in the cytosol. Arbutin 6-phosphate glucohydrolase (EC 3.2.1.86), encoded by WP_019543452.1.
- D-Glucose 1-phosphate <-> D-Glucose 6-phosphate in the cytosol. Phosphoglucomutase (EC 5.4.2.5), encoded by WP_019541966.1 or WP_019542647.1 or WP_019542796.1 or WP_019543257.1 or WP_019543534.1.
- N-acetylmuramate 6-phosphate + H2O -> N-Acetyl-D-glucosamine 6-phosphate + D-Lactate in the cytosol. N-acetylmuramate 6-phosphate hydrolase (EC 4.2.1.126), encoded by WP_019543053.1.
- N-Acetyl-D-glucosamine 6-phosphate + H2O -> Acetate + D-Glucosamine 6-phosphate in the cytosol. N-acetylglucosamine-6-phosphate deacetylase (EC 3.5.1.25), encoded by WP_019543529.1.
- N-Acetyl-D-mannosamine 6-phosphate <-> N-Acetyl-D-glucosamine 6-phosphate in the cytosol. N-acetylmannosamine 6-phosphate epimerase (EC 5.1.3.9), no gene assigned.
- N-Acetylneuraminate -> N-Acetyl-D-mannosamine + Pyruvate in the cytosol. N-Acetylneuraminate lyase (EC 4.1.3.3), no gene assigned.
- N-Acetyl-D-mannosamine + ATP -> N-Acetyl-D-mannosamine 6-phosphate + ADP + H+ in the cytosol. N-acetyl-D-mannosamine kinase (EC 2.7.1.60), no gene assigned.
- Methylisocitrate <-> Pyruvate + Succinate in the cytosol. Methylisocitrate lyase (EC 4.1.3.30), encoded by WP_026327800.1.
- Propanoyl-CoA + Succinate -> Propionate (n-C3:0) + Succinyl-CoA in the cytosol. Propanoyl-CoA: succinate CoA-transferase (EC 2.8.3.1), encoded by WP_019543216.1.
- ATP + Coenzyme A + Propionate (n-C3:0) -> ADP + Phosphate + Propanoyl-CoA in the cytosol. Acetate-CoA ligase (ADP-forming) (EC 6.2.1.13), no gene assigned.
- H2O + Oxaloacetate + Propanoyl-CoA -> 2-Methylcitrate + Coenzyme A + H+ in the cytosol. 2-methylcitrate synthase (EC 2.3.3.5), no gene assigned.
- 2-Oxobutanoate + Coenzyme A + Ferredoxin (oxidized form 4:2) <-> CO2 + H+ + Propanoyl-CoA + Ferredoxin (reduced form 4:2) in the cytosol. Pyruvate synthase, no gene assigned.
- 3-Methyl-2-oxobutanoate + Coenzyme A + Ferredoxin (oxidized form 4:2) <-> CO2 + H+ + Isobutyryl-CoA + Ferredoxin (reduced form 4:2) in the cytosol. 3-methyl-2-oxobutanoate dehydrogenase (ferredoxin), no gene assigned.
- Succinyl-CoA -> (R)-Methylmalonyl-CoA in the cytosol. Methylmalonyl-CoA mutase (EC 5.4.99.2), encoded by WP_019543217.1 and WP_019543218.1.
- (R)-Methylmalonyl-CoA <-> (S)-Methylmalonyl-CoA in the cytosol. Methylmalonyl-CoA epimerase (EC 5.1.99.1), encoded by WP_019543220.1.
- H+ + (S)-Methylmalonyl-CoA -> CO2 + Propanoyl-CoA in the cytosol. Methylmalonyl-CoA decarboxylase (EC 4.1.1.9), no gene assigned.
- Methanol + Nicotinamide adenine dinucleotide <-> Formaldehyde + H+ + Nicotinamide adenine dinucleotide - reduced in the cytosol. Alcohol dehydrogenase (methanol) (EC 1.1.1.244), encoded by WP_019543444.1.
- Nicotinamide adenine dinucleotide + Butanol <-> Butanal + H+ + Nicotinamide adenine dinucleotide - reduced in the cytosol. Alcohol dehydrogenase (butanol) (EC 1.1.1, 1.1.1.-), encoded by WP_019543065.1 or WP_019543444.1.
- D Arabinose <-> D-Ribulose in the cytosol. L-fucose isomerase (EC 5.3.1.3), encoded by WP_026327723.1.
- L-Arabinose <-> L-Ribulose in the cytosol. L-arabinose isomerase (EC 5.3.1.4), encoded by WP_019543509.1.
- ATP + L-Ribulose -> ADP + H+ + L-Ribulose 5-phosphate in the cytosol. L-ribulokinase (L-ribulose) (EC 2.7.1.16), encoded by WP_019543507.1.
- L-Ribulose 5-phosphate <-> D-Xylulose 5-phosphate in the cytosol. L-ribulose-phosphate 4-epimerase (EC 5.1.3.4), encoded by WP_019543508.1.
- H2O + 6pgg c -> D-Glucose 6-phosphate + D-Glucose in the cytosol. 6-phospho-beta-glucosidase, encoded by WP_019543452.1.
- H2O + Cyclic diguanosine monophosphate -> H+ + 5-Phosphoguanylyl(3->5)guanosine in the cytosol. 3,5-cyclic-nucleotide phosphodiesterase, encoded by WP_019542953.1 or WP_019542956.1 or WP_019543203.1 or WP_019543437.1 or WP_019543461.1.
- Diacetylchitobiose-6-phosphate + H2O -> N-Acetyl-D-glucosamine + N-Acetyl-D-glucosamine 6-phosphate in the cytosol. Diacetylchitobiose-6-phosphate hydrolase, no gene assigned.
- H2O + Sucrose 6-phosphate -> D-Fructose + D-Glucose 6-phosphate in the cytosol. Beta-fructofuranosidase (EC 3.2.1.26), encoded by WP_019542053.1 or WP_019542519.1.
- ATP + D-Fructose -> ADP + D-Fructose 6-phosphate + H+ in the cytosol. Hexokinase (D-fructose:ATP) (EC 2.7.1.4), encoded by WP_019542304.1.
- D-Fructose 6-phosphate + H2O -> D-Fructose + Phosphate in the cytosol. D-fructose 6-phosphate phosphatase, encoded by WP_019541547.1 or WP_019542209.1.
- D-Mannose 6-phosphate <-> D-Fructose 6-phosphate in the cytosol. Mannose-6-phosphate isomerase (EC 5.3.1.8), encoded by WP_019542242.1 or WP_026327828.1.
- ATP + D-Fructose 1-phosphate -> ADP + D-Fructose 1,6-bisphosphate + H+ in the cytosol. Fructose-1-phosphate kinase (EC 2.7.1.56), encoded by WP_019543924.1.
- H2O + Melibiose -> D-Galactose + D-Glucose in the cytosol. A-galactosidase (melibiose) (EC 3.2.1.22), encoded by WP_019542703.1 or WP_020700543.1.
- ATP + D-Galactose <-> ADP + Alpha-D-Galactose 1-phosphate + H+ in the cytosol. Galactokinase (EC 2.7.1.6), encoded by WP_019542401.1.
- D-Glucuronate <-> D-Fructuronate in the cytosol. Glucuronate isomerase (D-glucuronate) (EC 5.3.1.12), encoded by WP_019542762.1.
- D-Galacturonate <-> D-Tagaturonate in the cytosol. Glucuronate isomerase (D-galacturonate) (EC 5.3.1.12), encoded by WP_019542762.1.
- H+ + Hydroxypyruvate + Nicotinamide adenine dinucleotide - reduced -> (R)-Glycerate + Nicotinamide adenine dinucleotide in the cytosol. Hydroxypyruvate reductase (NADH) (EC 1.1.1.81), encoded by WP_019542623.1.
- 5-Dehydro-D-gluconate + H+ + Nicotinamide adenine dinucleotide - reduced <-> L-Idonate + Nicotinamide adenine dinucleotide in the cytosol. L-idonate 5-dehydrogenase (EC 1.1.1.366), no gene assigned.
- H2O + Lactose -> D-Galactose + D-Glucose in the cytosol. B-galactosidase (EC 3.2.1.23), encoded by WP_019542704.1.
- H+ + L-Lactaldehyde + Nicotinamide adenine dinucleotide - reduced <-> (S)-Propane-1,2-diol + Nicotinamide adenine dinucleotide in the cytosol. Lacaldehyde reductase (S-propane-1,2-diol forming) (EC 1.1.1.77), encoded by WP_019543311.1 or WP_019543444.1.
- ATP + Coenzyme A + Phenylacetic acid -> AMP + Phenylacetyl-CoA + Diphosphate in the cytosol. Phenylacetate-CoA ligase (EC 6.2.1.30), encoded by WP_019542366.1 or WP_019543227.1.
- ATP + D-Tagatose 6-phosphate -> ADP + H+ + D-Tagatose 1,6-biphosphate in the cytosol. Phosphofructokinase (EC 2.7.1.56), encoded by WP_019543086.1.
- D-Tagatose 1,6-biphosphate <-> Dihydroxyacetone phosphate + Glyceraldehyde 3-phosphate in the cytosol. Tagatose-bisphosphate aldolase (EC 4.1.2.40), no gene assigned.
- 2-Phosphoglycolate + H2O -> Glycolate + Phosphate in the cytosol. Phosphoglycolate phosphatase (EC 3.1.3.18), encoded by WP_019542626.1 or WP_019542796.1 or WP_019543171.1.
- Glycolate + Menaquinone 8 -> Glyoxylate + Menaquinol 8 in the cytosol. Glycolate oxidase, encoded by WP_019541938.1 and WP_019541939.1.
- D-Mannose 1-phosphate <-> D-Mannose 6-phosphate in the cytosol. Phosphomannomutase (EC 5.4.2.8), encoded by WP_019542242.1 or WP_019542647.1 or WP_019543257.1.
- H2O + D-Mannose 6-phosphate -> D-Mannose + Phosphate in the cytosol. Mannose 6-phosphate phosphatase, encoded by WP_019541547.1 or WP_019542209.1.
- ATP + D-Mannose -> ADP + H+ + D-Mannose 6-phosphate in the cytosol. Hexokinase (D-mannose:ATP) (EC 2.7.1.7), encoded by WP_019542304.1.
- Alpha-D-Ribose 1-phosphate <-> Alpha-D-Ribose 5-phosphate in the cytosol. Phosphopentomutase (EC 5.4.2, 5.4.2.2, 5.4.2.7), encoded by WP_019543017.1 or WP_019543257.1.
- H2O + Alpha-D-Ribose 5-phosphate -> Phosphate + D-Ribose in the cytosol. Ribose 5-phosphate phosphatase, encoded by WP_019541547.1 or WP_019542209.1.
- ATP + D-Ribose -> ADP + H+ + Alpha-D-Ribose 5-phosphate in the cytosol. Ribokinase (EC 2.7.1.15), no gene assigned.
- 2-Deoxy-D-ribose 1-phosphate <-> 2-Deoxy-D-ribose 5-phosphate in the cytosol. Phosphopentomutase 2 (deoxyribose) (EC 5.4.2.7), encoded by WP_019543017.1.
- 2-Deoxy-D-ribose 5-phosphate -> Acetaldehyde + Glyceraldehyde 3-phosphate in the cytosol. Deoxyribose-phosphate aldolase (EC 4.1.2.4), encoded by WP_019543018.1.
- H2O + Sucrose -> D-Fructose + D-Glucose in the cytosol. Sucrose hydrolyzing enzyme (EC 3.2.1.48), encoded by WP_019542053.1 or WP_019542321.1 or WP_019542519.1.
- H2O + Alpha,alpha'-Trehalose 6-phosphate -> D-Glucose 6-phosphate + D-Glucose in the cytosol. Trehalose-6-phosphate hydrolase (EC 3.2.1.93), encoded by WP_019542321.1 or WP_019542371.1.
- UDPglucose <-> UDPgalactose in the cytosol. UDPglucose 4-epimerase (EC 5.1.3.2), encoded by WP_019541491.1 or WP_019542243.1 or WP_019542402.1.
- Maltose + Maltotriose -> D-Glucose + Maltotetraose in the cytosol. Amylomaltase (maltotriose) (EC 2.4.1.25), encoded by WP_019542434.1.
- Maltose + Maltotetraose -> D-Glucose + Maltopentaose in the cytosol. Amylomaltase (maltotetraose) (EC 2.4.1.25), encoded by WP_019542434.1.
- Maltose + Maltopentaose -> D-Glucose + Maltohexaose in the cytosol. Amylomaltase (maltopentaose) (EC 2.4.1.25), encoded by WP_019542434.1.
- Maltose + Maltohexaose -> D-Glucose + Maltoheptaose in the cytosol. Amylomaltase (maltohexaose) (EC 2.4.1.25), encoded by WP_019542434.1.
- H2O + Maltoheptaose -> D-Glucose + Maltohexaose in the cytosol. Maltodextrin glucosidase (maltoheptaose) (EC 3.2.1.20), encoded by WP_019542321.1 or WP_020700543.1.
- H2O + Maltohexaose -> D-Glucose + Maltopentaose in the cytosol. Maltodextrin glucosidase (maltohexaose) (EC 3.2.1.20), encoded by WP_019542321.1 or WP_020700543.1.
- H2O + Maltopentaose -> D-Glucose + Maltotetraose in the cytosol. Maltodextrin glucosidase (maltopentaose) (EC 3.2.1.74), encoded by WP_019542321.1 or WP_020700543.1.
- H2O + Maltotetraose -> D-Glucose + Maltotriose in the cytosol. Maltodextrin glucosidase (maltotetraose), encoded by WP_019542321.1 or WP_020700543.1.
- H2O + Maltotriose -> D-Glucose + Maltose in the cytosol. Maltodextrin glucosidase (maltotriose) (EC 3.2.1.20), encoded by WP_019542321.1 or WP_020700543.1.
- Glycerol 3-phosphate + H2O -> Glycerol + Phosphate in the cytosol. Glycerol-3-phosphatase (EC 3.1.3.21), encoded by WP_019541547.1 or WP_019542209.1.
- Glycerol + Nicotinamide adenine dinucleotide -> Dihydroxyacetone + H+ + Nicotinamide adenine dinucleotide - reduced in the cytosol. Glycerol dehydrogenase (EC 1.1.1.6), encoded by WP_019543532.1.
- ATP + Glycerol -> ADP + Glycerol 3-phosphate + H+ in the cytosol. Glycerol kinase (EC 2.7.1.30), encoded by WP_019543019.1 or WP_019543021.1.

Genes: WP_019542348.1, WP_019543452.1, WP_019543053.1, WP_019543529.1, WP_019543444.1, WP_019543065.1, WP_019542434.1, WP_026327723.1, WP_019543509.1, WP_019542953.1, WP_019542956.1, WP_019543203.1, WP_019543437.1, WP_019543461.1, WP_019543018.1, WP_019541547.1, WP_019542209.1, WP_019542053.1, WP_019542519.1, WP_019543924.1, WP_019542401.1, WP_019542703.1, WP_020700543.1, WP_019543532.1, WP_019541938.1, WP_019541939.1, WP_019543019.1, WP_019543021.1, WP_019542762.1, WP_019542304.1, WP_019542623.1, WP_019542704.1, WP_019543311.1, WP_019542242.1, WP_026327828.1, WP_026327800.1, WP_019542321.1, WP_019543220.1, WP_019543217.1, WP_019543218.1, WP_019542366.1, WP_019543227.1, WP_019543086.1, WP_019542626.1, WP_019542796.1, WP_019543171.1, WP_019541966.1, WP_019542647.1, WP_019543257.1, WP_019543534.1, WP_019543216.1, WP_019543017.1, WP_019543507.1, WP_019543508.1, WP_019542371.1, WP_019541491.1, WP_019542243.1, WP_019542402.1